One subsystem of model_modified (SysBioChalmers/EnzymeConstrained_humanModels), a genome-scale metabolic model of Homo sapiens: 3 reactions and 9 genes.

1. HMR_4490, EC 2.7.1.1
   ATP + mannose -> ADP + mannose-6-phosphate  (cytosol)
   Genes: HKDC1 or HK2

2. HMR_4706, EC 3.1.3.46, 3.1.3.11
   fructose-2,6-bisphosphate + H2O -> fructose-6-phosphate + Pi  (cytosol)
   Genes: TIGAR or DLX4 or PFKFB4 or PFKFB2 or PFKFB1 or PFKFB3

3. HMR_8768, EC 1.1.1.271
   GDP-4-dehydro-6-deoxy-D-mannose + H+ + NADPH -> GDP-L-fucose + NADP+  (cytosol)
   Genes: GFUS

Genes: HKDC1, HK2, TIGAR, DLX4, PFKFB4, PFKFB2, PFKFB1, PFKFB3, GFUS

Subsystem: Fructose and Mannose metabolism